One subsystem of Gut microbiome atlas model msp_1365, a genome-scale metabolic model of Megasphaera sp. UBA1696 (metagenomic species pangenome msp_1365): 3 reactions.
The model file names no subsystems; reactions are grouped by the subsystem or pathway that their identifiers have in BiGG, VMH, KEGG or MetaCyc, so a group may be only a fragment of its pathway.

reaction | equation | compartment | EC | gene rule | PMID
L-Glutamate racemase | L-Glutamate <=> D-Glutamate | cytosol | 5.1.1.3 | - | -
UDP-N-acetylmuramoyl-L-alanine:D-glutamate ligase(ADP-forming) | ATP + D-Glutamate + UDP-N-acetylmuramoyl-L-alanine => ADP + Phosphate + H+ + UDP-N-acetylmuramoyl-L-alanyl-D-glutamate | cytosol | 6.3.2.9 | - | -
UDP-N-acetylmuramate:L-alanine ligase (ADP-forming) | ATP + L-Alanine + UDP-MurNAc => ADP + Phosphate + H+ + UDP-N-acetylmuramoyl-L-alanine | cytosol | 6.3.2.8 | - | -

Subsystem: D-Glutamine and D-glutamate metabolism